One subsystem of EMBL GEMs Succinatimonas hippei YIT 12066, a genome-scale metabolic model of Succinatimonas hippei YIT 12066: 4 reactions and 2 genes.
The model file names no subsystems; reactions are grouped by the subsystem or pathway that their identifiers have in BiGG, VMH, KEGG or MetaCyc, so a group may be only a fragment of its pathway.

1. DCMP deaminase, EC 3.5.4.12
   DCMP + H+ + H2O <-> DUMP + Ammonium  (cytosol)
   Genes: HMPREF9444_RS08010

2. Nucleoside-triphosphatase (UTP), EC 3.6.1.5
   H2O + UTP -> H+ + Phosphate + UDP  (cytosol)
   Genes: HMPREF9444_RS06870

3. Pyrimidine-nucleoside phosphorylase (cytosine), EC 2.4.2.2
   Cytosine + Alpha-D-Ribose 1-phosphate -> Cytidine + Phosphate  (cytosol)

4. Uridine kinase (ITP:Uridine), EC 2.7.1.48
   ITP + Uridine -> H+ + IDP + UMP  (cytosol)

Genes: HMPREF9444_RS08010, HMPREF9444_RS06870

Subsystem: Pyrimidine metabolism